Fructose and mannose metabolism in an organism or community that the file does not name
Subsystem of S78_minglc_871_04-11-2021 (andreas-wagner-uzh/community-assembly-2022), a genome-scale metabolic model of an organism or community that the file does not name. It holds 5 reactions.
The model file names no subsystems; reactions are grouped by the subsystem or pathway that their identifiers have in BiGG, VMH, KEGG or MetaCyc, so a group may be only a fragment of its pathway.

1. D-Mannose ketol-isomerase
   man ⇌ fru  (cytosol)

2. D-mannose-6-phosphate aldose-ketose-isomerase
   man6p ⇌ 6-O-phosphonato-beta-D-fructofuranose  (cytosol)

3. D-sorbitol-6-phosphate:NAD 2-oxidoreductase
   NAD + sbt6p ⇌ NADH + H+ + 6-O-phosphonato-beta-D-fructofuranose  (cytosol)

4. D-Fructose 2-phosphate phosphatase
   H2O + beta-D-Fructose 2-phosphate → Phosphate + fru  (cytosol)

5. L-Rhamnonate hydro-lyase
   L-Rhamnonate ⇌ H2O + 2-Dehydro-3-deoxy-L-rhamnonate  (cytosol)